Estrogen metabolism in Homo sapiens (part 1 of 5)
Subsystem of ecModel_batch (SysBioChalmers/EnzymeConstrained_humanModels), a genome-scale metabolic model of Homo sapiens. It holds 800 reactions and 32 genes.

reaction | equation | compartment | EC | gene rule | PMID
arm_HMR_2029: (arm) | 2 H+ + O2 + testosterone => pmet_HMR_2029 | cytosol | - | CYP2E1 or CYP1B1 or CYP1A1 or CYP2U1 or CYP2S1 or CYP3A7-CYP3A51P | -
HMR_2029No1: (No1) | 1.7147e-05 prot_P05181 [extracellular] + pmet_HMR_2029 [cytosol] => 19-hydroxytestosterone [cytosol] + H2O [cytosol] | several | - | CYP2E1 | -
arm_HMR_2030: (arm) | 19-hydroxytestosterone + 2 H+ + O2 => pmet_HMR_2030 | cytosol | - | CYP2E1 or CYP1B1 or CYP1A1 or CYP2U1 or CYP2S1 or CYP3A7-CYP3A51P | -
HMR_2030No1: (No1) | 1.7147e-05 prot_P05181 [extracellular] + pmet_HMR_2030 [cytosol] => 19-oxo-testosterone [cytosol] + 2 H2O [cytosol] | several | - | CYP2E1 | -
arm_HMR_2031: (arm) | 19-oxo-testosterone + 2 H+ + O2 => pmet_HMR_2031 | cytosol | - | CYP2E1 or CYP1B1 or CYP1A1 or CYP2U1 or CYP2S1 or CYP3A7-CYP3A51P | -
HMR_2031No1: (No1) | 1.7147e-05 prot_P05181 [extracellular] + pmet_HMR_2031 [cytosol] => estradiol-17beta [cytosol] + formate [cytosol] + H2O [cytosol] | several | - | CYP2E1 | -
arm_HMR_2042: (arm) | estradiol-17beta + H+ + NADPH + O2 => pmet_HMR_2042 | cytosol | - | CYP2E1 or CYP1B1 or CYP1A1 or CYP2U1 or CYP2S1 | -
HMR_2042No1: (No1) | 1.177e-05 prot_P05181 [extracellular] + pmet_HMR_2042 [cytosol] => 2-hydroxyestradiol-17beta [cytosol] + H2O [cytosol] + NADP+ [cytosol] | several | - | CYP2E1 | -
arm_HMR_2045: (arm) | 2-hydroxyestradiol-17beta + SAM => pmet_HMR_2045 | cytosol | - | COMT or LRRC51 or TOMT | -
HMR_2045No1: (No1) | 0.00028058 prot_P21964 [extracellular] + pmet_HMR_2045 [cytosol] => 2-methoxyestradiol-17beta [cytosol] + H+ [cytosol] + SAH [cytosol] | several | - | COMT | -
arm_HMR_2045_REV: (reversible) (arm) | 2-methoxyestradiol-17beta + H+ + SAH => pmet_HMR_2045_REV | cytosol | - | COMT or LRRC51 or TOMT | -
HMR_2045_REVNo1: (reversible) (No1) | 0.00028058 prot_P21964 [extracellular] + pmet_HMR_2045_REV [cytosol] => 2-hydroxyestradiol-17beta [cytosol] + SAM [cytosol] | several | - | COMT | -
arm_HMR_2044_REV: (reversible) (arm) | 2-hydroxyestradiol-17beta + SAM => pmet_HMR_2044_REV | cytosol | - | COMT or LRRC51 or TOMT | -
HMR_2044_REVNo1: (reversible) (No1) | 0.00028058 prot_P21964 [extracellular] + pmet_HMR_2044_REV [cytosol] => 2-hydroxy-3-methoxy-17beta-estradiol [cytosol] + H+ [cytosol] + SAH [cytosol] | several | - | COMT | -
arm_HMR_2044: (arm) | 2-hydroxy-3-methoxy-17beta-estradiol + H+ + SAH => pmet_HMR_2044 | cytosol | - | COMT or LRRC51 or TOMT | -
HMR_2044No1: (No1) | 0.00028058 prot_P21964 [extracellular] + pmet_HMR_2044 [cytosol] => 2-hydroxyestradiol-17beta [cytosol] + SAM [cytosol] | several | - | COMT | -
HMR_2099_REVNo1: (reversible) (No1) | 2-hydroxyestradiol-17beta [cytosol] + H2O2 [cytosol] + 2.9026e-07 prot_P30041 [extracellular] => 17beta-estradiol-2,3-semiquinone [cytosol] + 2 H+ [cytosol] + H2O [cytosol] | several | - | PRDX6 | -
HMR_2099No1: (No1) | 17beta-estradiol-2,3-semiquinone [cytosol] + 2 H+ [cytosol] + H2O [cytosol] + 1.3275e-08 prot_P30041 [extracellular] => 2-hydroxyestradiol-17beta [cytosol] + H2O2 [cytosol] | several | - | PRDX6 | -
HMR_2044No2: (No2) | 0.00028058 prot_Q8WZ04 [extracellular] + pmet_HMR_2044 [cytosol] => 2-hydroxyestradiol-17beta [cytosol] + SAM [cytosol] | several | - | LRRC51 | -
HMR_2044_REVNo2: (reversible) (No2) | 0.00028058 prot_Q8WZ04 [extracellular] + pmet_HMR_2044_REV [cytosol] => 2-hydroxy-3-methoxy-17beta-estradiol [cytosol] + H+ [cytosol] + SAH [cytosol] | several | - | LRRC51 | -
HMR_2045_REVNo2: (reversible) (No2) | 0.00028058 prot_Q8WZ04 [extracellular] + pmet_HMR_2045_REV [cytosol] => 2-hydroxyestradiol-17beta [cytosol] + SAM [cytosol] | several | - | LRRC51 | -
HMR_2045No2: (No2) | 0.00028058 prot_Q8WZ04 [extracellular] + pmet_HMR_2045 [cytosol] => 2-methoxyestradiol-17beta [cytosol] + H+ [cytosol] + SAH [cytosol] | several | - | LRRC51 | -
HMR_2042No2: (No2) | 2.1786e-05 prot_Q16678 [extracellular] + pmet_HMR_2042 [cytosol] => 2-hydroxyestradiol-17beta [cytosol] + H2O [cytosol] + NADP+ [cytosol] | several | - | CYP1B1 | -
HMR_2042No3: (No3) | 2.1786e-05 prot_P04798 [extracellular] + pmet_HMR_2042 [cytosol] => 2-hydroxyestradiol-17beta [cytosol] + H2O [cytosol] + NADP+ [cytosol] | several | - | CYP1A1 | -
HMR_2042No4: (No4) | 2.1786e-05 prot_Q7Z449 [extracellular] + pmet_HMR_2042 [cytosol] => 2-hydroxyestradiol-17beta [cytosol] + H2O [cytosol] + NADP+ [cytosol] | several | - | CYP2U1 | -
HMR_2042No5: (No5) | 2.1786e-05 prot_Q96SQ9 [extracellular] + pmet_HMR_2042 [cytosol] => 2-hydroxyestradiol-17beta [cytosol] + H2O [cytosol] + NADP+ [cytosol] | several | - | CYP2S1 | -
HMR_2031No2: (No2) | 2.2694e-06 prot_Q16678 [extracellular] + pmet_HMR_2031 [cytosol] => estradiol-17beta [cytosol] + formate [cytosol] + H2O [cytosol] | several | - | CYP1B1 | -
HMR_2031No3: (No3) | 2.2694e-06 prot_P04798 [extracellular] + pmet_HMR_2031 [cytosol] => estradiol-17beta [cytosol] + formate [cytosol] + H2O [cytosol] | several | - | CYP1A1 | -
HMR_2031No4: (No4) | 2.2694e-06 prot_Q7Z449 [extracellular] + pmet_HMR_2031 [cytosol] => estradiol-17beta [cytosol] + formate [cytosol] + H2O [cytosol] | several | - | CYP2U1 | -
HMR_2031No5: (No5) | 2.2694e-06 prot_Q96SQ9 [extracellular] + pmet_HMR_2031 [cytosol] => estradiol-17beta [cytosol] + formate [cytosol] + H2O [cytosol] | several | - | CYP2S1 | -
HMR_2030No2: (No2) | 2.2694e-06 prot_Q16678 [extracellular] + pmet_HMR_2030 [cytosol] => 19-oxo-testosterone [cytosol] + 2 H2O [cytosol] | several | - | CYP1B1 | -
HMR_2030No3: (No3) | 2.2694e-06 prot_P04798 [extracellular] + pmet_HMR_2030 [cytosol] => 19-oxo-testosterone [cytosol] + 2 H2O [cytosol] | several | - | CYP1A1 | -
HMR_2030No4: (No4) | 2.2694e-06 prot_Q7Z449 [extracellular] + pmet_HMR_2030 [cytosol] => 19-oxo-testosterone [cytosol] + 2 H2O [cytosol] | several | - | CYP2U1 | -
HMR_2030No5: (No5) | 2.2694e-06 prot_Q96SQ9 [extracellular] + pmet_HMR_2030 [cytosol] => 19-oxo-testosterone [cytosol] + 2 H2O [cytosol] | several | - | CYP2S1 | -
HMR_2029No2: (No2) | 2.2694e-06 prot_Q16678 [extracellular] + pmet_HMR_2029 [cytosol] => 19-hydroxytestosterone [cytosol] + H2O [cytosol] | several | - | CYP1B1 | -
HMR_2029No3: (No3) | 2.2694e-06 prot_P04798 [extracellular] + pmet_HMR_2029 [cytosol] => 19-hydroxytestosterone [cytosol] + H2O [cytosol] | several | - | CYP1A1 | -
HMR_2029No4: (No4) | 2.2694e-06 prot_Q7Z449 [extracellular] + pmet_HMR_2029 [cytosol] => 19-hydroxytestosterone [cytosol] + H2O [cytosol] | several | - | CYP2U1 | -
HMR_2029No5: (No5) | 2.2694e-06 prot_Q96SQ9 [extracellular] + pmet_HMR_2029 [cytosol] => 19-hydroxytestosterone [cytosol] + H2O [cytosol] | several | - | CYP2S1 | -
arm_HMR_2032: (arm) | 4-androstene-3,17-dione + 2 H+ + O2 => pmet_HMR_2032 | cytosol | - | CYP2E1 or CYP1B1 or CYP1A1 or CYP2U1 or CYP2S1 or CYP3A7-CYP3A51P | -
HMR_2032No1: (No1) | 1.7147e-05 prot_P05181 [extracellular] + pmet_HMR_2032 [cytosol] => 19-hydroxyandrostenedione [cytosol] + H2O [cytosol] | several | - | CYP2E1 | -
arm_HMR_2033: (arm) | 19-hydroxyandrostenedione + 2 H+ + O2 => pmet_HMR_2033 | cytosol | - | CYP2E1 or CYP1B1 or CYP1A1 or CYP2U1 or CYP2S1 or CYP3A7-CYP3A51P | -
HMR_2033No1: (No1) | 1.7147e-05 prot_P05181 [extracellular] + pmet_HMR_2033 [cytosol] => 19-oxoandrostenedione [cytosol] + 2 H2O [cytosol] | several | - | CYP2E1 | -
arm_HMR_2034: (arm) | 19-oxoandrostenedione + 2 H+ + O2 => pmet_HMR_2034 | cytosol | - | CYP2E1 or CYP1B1 or CYP1A1 or CYP2U1 or CYP2S1 or CYP3A7-CYP3A51P | -
HMR_2034No1: (No1) | 1.7147e-05 prot_P05181 [extracellular] + pmet_HMR_2034 [cytosol] => estrone [cytosol] + formate [cytosol] + H2O [cytosol] | several | - | CYP2E1 | -
arm_HMR_2036: (arm) | estrone + H+ + NADPH => pmet_HMR_2036 | cytosol | - | HSD17B1 or HSD17B7 or HSD17B12 or HSD17B11 or HSD17B8 | -
HMR_2036No1: (No1) | 4.7893e-05 prot_P14061 [extracellular] + pmet_HMR_2036 [cytosol] => estradiol-17beta [cytosol] + NADP+ [cytosol] | several | - | HSD17B1 | -
HMR_2036No2: (No2) | 4.7893e-05 prot_P56937 [extracellular] + pmet_HMR_2036 [cytosol] => estradiol-17beta [cytosol] + NADP+ [cytosol] | several | - | HSD17B7 | -
HMR_2036No3: (No3) | 1.5518e-06 prot_Q53GQ0 [extracellular] + pmet_HMR_2036 [cytosol] => estradiol-17beta [cytosol] + NADP+ [cytosol] | several | - | HSD17B12 | -
HMR_2036No4: (No4) | 4.7893e-05 prot_Q8NBQ5 [extracellular] + pmet_HMR_2036 [cytosol] => estradiol-17beta [cytosol] + NADP+ [cytosol] | several | - | HSD17B11 | -
HMR_2036No5: (No5) | 1.5518e-06 prot_Q92506 [extracellular] + pmet_HMR_2036 [cytosol] => estradiol-17beta [cytosol] + NADP+ [cytosol] | several | - | HSD17B8 | -
arm_HMR_2053: (arm) | estrone + H+ + NADPH + O2 => pmet_HMR_2053 | cytosol | - | CYP2E1 or CYP1B1 or CYP1A1 or CYP2U1 or CYP2S1 | -
HMR_2053No1: (No1) | 1.177e-05 prot_P05181 [extracellular] + pmet_HMR_2053 [cytosol] => 16alpha-hydroxyestrone [cytosol] + H2O [cytosol] + NADP+ [cytosol] | several | - | CYP2E1 | -
HMR_2053No2: (No2) | 2.1786e-05 prot_Q16678 [extracellular] + pmet_HMR_2053 [cytosol] => 16alpha-hydroxyestrone [cytosol] + H2O [cytosol] + NADP+ [cytosol] | several | - | CYP1B1 | -
HMR_2053No3: (No3) | 2.1786e-05 prot_P04798 [extracellular] + pmet_HMR_2053 [cytosol] => 16alpha-hydroxyestrone [cytosol] + H2O [cytosol] + NADP+ [cytosol] | several | - | CYP1A1 | -
HMR_2053No4: (No4) | 2.1786e-05 prot_Q7Z449 [extracellular] + pmet_HMR_2053 [cytosol] => 16alpha-hydroxyestrone [cytosol] + H2O [cytosol] + NADP+ [cytosol] | several | - | CYP2U1 | -
HMR_2053No5: (No5) | 2.1786e-05 prot_Q96SQ9 [extracellular] + pmet_HMR_2053 [cytosol] => 16alpha-hydroxyestrone [cytosol] + H2O [cytosol] + NADP+ [cytosol] | several | - | CYP2S1 | -
HMR_2034No2: (No2) | 2.2694e-06 prot_Q16678 [extracellular] + pmet_HMR_2034 [cytosol] => estrone [cytosol] + formate [cytosol] + H2O [cytosol] | several | - | CYP1B1 | -
HMR_2034No3: (No3) | 2.2694e-06 prot_P04798 [extracellular] + pmet_HMR_2034 [cytosol] => estrone [cytosol] + formate [cytosol] + H2O [cytosol] | several | - | CYP1A1 | -
HMR_2034No4: (No4) | 2.2694e-06 prot_Q7Z449 [extracellular] + pmet_HMR_2034 [cytosol] => estrone [cytosol] + formate [cytosol] + H2O [cytosol] | several | - | CYP2U1 | -
HMR_2034No5: (No5) | 2.2694e-06 prot_Q96SQ9 [extracellular] + pmet_HMR_2034 [cytosol] => estrone [cytosol] + formate [cytosol] + H2O [cytosol] | several | - | CYP2S1 | -
HMR_2033No2: (No2) | 2.2694e-06 prot_Q16678 [extracellular] + pmet_HMR_2033 [cytosol] => 19-oxoandrostenedione [cytosol] + 2 H2O [cytosol] | several | - | CYP1B1 | -
HMR_2033No3: (No3) | 2.2694e-06 prot_P04798 [extracellular] + pmet_HMR_2033 [cytosol] => 19-oxoandrostenedione [cytosol] + 2 H2O [cytosol] | several | - | CYP1A1 | -
HMR_2033No4: (No4) | 2.2694e-06 prot_Q7Z449 [extracellular] + pmet_HMR_2033 [cytosol] => 19-oxoandrostenedione [cytosol] + 2 H2O [cytosol] | several | - | CYP2U1 | -
HMR_2033No5: (No5) | 2.2694e-06 prot_Q96SQ9 [extracellular] + pmet_HMR_2033 [cytosol] => 19-oxoandrostenedione [cytosol] + 2 H2O [cytosol] | several | - | CYP2S1 | -
HMR_2032No2: (No2) | 2.2694e-06 prot_Q16678 [extracellular] + pmet_HMR_2032 [cytosol] => 19-hydroxyandrostenedione [cytosol] + H2O [cytosol] | several | - | CYP1B1 | -
HMR_2032No3: (No3) | 2.2694e-06 prot_P04798 [extracellular] + pmet_HMR_2032 [cytosol] => 19-hydroxyandrostenedione [cytosol] + H2O [cytosol] | several | - | CYP1A1 | -
HMR_2032No4: (No4) | 2.2694e-06 prot_Q7Z449 [extracellular] + pmet_HMR_2032 [cytosol] => 19-hydroxyandrostenedione [cytosol] + H2O [cytosol] | several | - | CYP2U1 | -
HMR_2032No5: (No5) | 2.2694e-06 prot_Q96SQ9 [extracellular] + pmet_HMR_2032 [cytosol] => 19-hydroxyandrostenedione [cytosol] + H2O [cytosol] | several | - | CYP2S1 | -
arm_HMR_2038: (arm) | estrone 3-sulfate + H2O => pmet_HMR_2038 | cytosol | - | ARSD or STS or ARSL | -
HMR_2038No1: (No1) | pmet_HMR_2038 [cytosol] + 1.6534e-05 prot_P51689 [extracellular] => estrone [cytosol] + H+ [cytosol] + sulfate [cytosol] | several | - | ARSD | -
HMR_2038No2: (No2) | 4.2867e-05 prot_P08842 [extracellular] + pmet_HMR_2038 [cytosol] => estrone [cytosol] + H+ [cytosol] + sulfate [cytosol] | several | - | STS | -
HMR_2038No3: (No3) | pmet_HMR_2038 [cytosol] + 1.6534e-05 prot_P51690 [extracellular] => estrone [cytosol] + H+ [cytosol] + sulfate [cytosol] | several | - | ARSL | -
arm_HMR_2043: (arm) | estradiol-17beta + H+ + NADPH + O2 => pmet_HMR_2043 | endoplasmic reticulum | - | CYP2E1 or CYP1B1 or CYP1A1 or CYP2U1 or CYP2S1 | -
HMR_2043No1: (No1) | 1.177e-05 prot_P05181 [extracellular] + pmet_HMR_2043 [endoplasmic reticulum] => 2-hydroxyestradiol-17beta [endoplasmic reticulum] + H2O [endoplasmic reticulum] + NADP+ [endoplasmic reticulum] | several | - | CYP2E1 | -
HMR_2043No2: (No2) | 2.1786e-05 prot_Q16678 [extracellular] + pmet_HMR_2043 [endoplasmic reticulum] => 2-hydroxyestradiol-17beta [endoplasmic reticulum] + H2O [endoplasmic reticulum] + NADP+ [endoplasmic reticulum] | several | - | CYP1B1 | -
HMR_2043No3: (No3) | 2.1786e-05 prot_P04798 [extracellular] + pmet_HMR_2043 [endoplasmic reticulum] => 2-hydroxyestradiol-17beta [endoplasmic reticulum] + H2O [endoplasmic reticulum] + NADP+ [endoplasmic reticulum] | several | - | CYP1A1 | -
HMR_2043No4: (No4) | 2.1786e-05 prot_Q7Z449 [extracellular] + pmet_HMR_2043 [endoplasmic reticulum] => 2-hydroxyestradiol-17beta [endoplasmic reticulum] + H2O [endoplasmic reticulum] + NADP+ [endoplasmic reticulum] | several | - | CYP2U1 | -
HMR_2043No5: (No5) | 2.1786e-05 prot_Q96SQ9 [extracellular] + pmet_HMR_2043 [endoplasmic reticulum] => 2-hydroxyestradiol-17beta [endoplasmic reticulum] + H2O [endoplasmic reticulum] + NADP+ [endoplasmic reticulum] | several | - | CYP2S1 | -
arm_HMR_2054: (arm) | estrone + H+ + NADPH + O2 => pmet_HMR_2054 | endoplasmic reticulum | - | CYP2E1 or CYP1B1 or CYP1A1 or CYP2U1 or CYP2S1 | -
HMR_2054No1: (No1) | 1.177e-05 prot_P05181 [extracellular] + pmet_HMR_2054 [endoplasmic reticulum] => 16alpha-hydroxyestrone [endoplasmic reticulum] + H2O [endoplasmic reticulum] + NADP+ [endoplasmic reticulum] | several | - | CYP2E1 | -
HMR_2054No2: (No2) | 2.1786e-05 prot_Q16678 [extracellular] + pmet_HMR_2054 [endoplasmic reticulum] => 16alpha-hydroxyestrone [endoplasmic reticulum] + H2O [endoplasmic reticulum] + NADP+ [endoplasmic reticulum] | several | - | CYP1B1 | -
HMR_2054No3: (No3) | 2.1786e-05 prot_P04798 [extracellular] + pmet_HMR_2054 [endoplasmic reticulum] => 16alpha-hydroxyestrone [endoplasmic reticulum] + H2O [endoplasmic reticulum] + NADP+ [endoplasmic reticulum] | several | - | CYP1A1 | -
HMR_2054No4: (No4) | 2.1786e-05 prot_Q7Z449 [extracellular] + pmet_HMR_2054 [endoplasmic reticulum] => 16alpha-hydroxyestrone [endoplasmic reticulum] + H2O [endoplasmic reticulum] + NADP+ [endoplasmic reticulum] | several | - | CYP2U1 | -
HMR_2054No5: (No5) | 2.1786e-05 prot_Q96SQ9 [extracellular] + pmet_HMR_2054 [endoplasmic reticulum] => 16alpha-hydroxyestrone [endoplasmic reticulum] + H2O [endoplasmic reticulum] + NADP+ [endoplasmic reticulum] | several | - | CYP2S1 | -
arm_HMR_2048: (arm) | 4-hydroxy-17beta-estradiol + SAM => pmet_HMR_2048 | cytosol | - | COMT or LRRC51 or TOMT | -
HMR_2048No1: (No1) | 0.00028058 prot_P21964 [extracellular] + pmet_HMR_2048 [cytosol] => 4-methoxy-17beta-estradiol [cytosol] + H+ [cytosol] + SAH [cytosol] | several | - | COMT | -
arm_HMR_2048_REV: (reversible) (arm) | 4-methoxy-17beta-estradiol + H+ + SAH => pmet_HMR_2048_REV | cytosol | - | COMT or LRRC51 or TOMT | -
HMR_2048_REVNo1: (reversible) (No1) | 0.00028058 prot_P21964 [extracellular] + pmet_HMR_2048_REV [cytosol] => 4-hydroxy-17beta-estradiol [cytosol] + SAM [cytosol] | several | - | COMT | -
HMR_2088_REVNo1: (reversible) (No1) | 4-hydroxy-17beta-estradiol [cytosol] + H2O2 [cytosol] + 2.9026e-07 prot_P30041 [extracellular] => 17beta-estradiol-3,4-semiquinone [cytosol] + 2 H2O [cytosol] | several | - | PRDX6 | -
HMR_2088No1: (No1) | 17beta-estradiol-3,4-semiquinone [cytosol] + 2 H2O [cytosol] + 1.3275e-08 prot_P30041 [extracellular] => 4-hydroxy-17beta-estradiol [cytosol] + H2O2 [cytosol] | several | - | PRDX6 | -
HMR_2048_REVNo2: (reversible) (No2) | 0.00028058 prot_Q8WZ04 [extracellular] + pmet_HMR_2048_REV [cytosol] => 4-hydroxy-17beta-estradiol [cytosol] + SAM [cytosol] | several | - | LRRC51 | -
HMR_2048No2: (No2) | 0.00028058 prot_Q8WZ04 [extracellular] + pmet_HMR_2048 [cytosol] => 4-methoxy-17beta-estradiol [cytosol] + H+ [cytosol] + SAH [cytosol] | several | - | LRRC51 | -
arm_HMR_2052: (arm) | 4-hydroxyestrone + SAM => pmet_HMR_2052 | cytosol | - | COMT or LRRC51 or TOMT | -
HMR_2052No1: (No1) | 0.00028058 prot_P21964 [extracellular] + pmet_HMR_2052 [cytosol] => 4-methoxyestrone [cytosol] + H+ [cytosol] + SAH [cytosol] | several | - | COMT | -
arm_HMR_2052_REV: (reversible) (arm) | 4-methoxyestrone + H+ + SAH => pmet_HMR_2052_REV | cytosol | - | COMT or LRRC51 or TOMT | -
HMR_2052_REVNo1: (reversible) (No1) | 0.00028058 prot_P21964 [extracellular] + pmet_HMR_2052_REV [cytosol] => 4-hydroxyestrone [cytosol] + SAM [cytosol] | several | - | COMT | -
HMR_2076No1: (No1) | 4-hydroxyestrone [cytosol] + H2O2 [cytosol] + 2.9026e-07 prot_P30041 [extracellular] => estrone-3,4-semiquinone [cytosol] + 2 H+ [cytosol] + H2O [cytosol] | several | - | PRDX6 | -
HMR_2076_REVNo1: (reversible) (No1) | estrone-3,4-semiquinone [cytosol] + 2 H+ [cytosol] + H2O [cytosol] + 1.3275e-08 prot_P30041 [extracellular] => 4-hydroxyestrone [cytosol] + H2O2 [cytosol] | several | - | PRDX6 | -
HMR_2052_REVNo2: (reversible) (No2) | 0.00028058 prot_Q8WZ04 [extracellular] + pmet_HMR_2052_REV [cytosol] => 4-hydroxyestrone [cytosol] + SAM [cytosol] | several | - | LRRC51 | -
HMR_2052No2: (No2) | 0.00028058 prot_Q8WZ04 [extracellular] + pmet_HMR_2052 [cytosol] => 4-methoxyestrone [cytosol] + H+ [cytosol] + SAH [cytosol] | several | - | LRRC51 | -
arm_HMR_2058: (arm) | 2-hydroxyestrone + SAM => pmet_HMR_2058 | cytosol | - | COMT or LRRC51 or TOMT | -
HMR_2058No1: (No1) | 0.00028058 prot_P21964 [extracellular] + pmet_HMR_2058 [cytosol] => 2-methoxyestrone [cytosol] + H+ [cytosol] + SAH [cytosol] | several | - | COMT | -
arm_HMR_2058_REV: (reversible) (arm) | 2-methoxyestrone + H+ + SAH => pmet_HMR_2058_REV | cytosol | - | COMT or LRRC51 or TOMT | -
HMR_2058_REVNo1: (reversible) (No1) | 0.00028058 prot_P21964 [extracellular] + pmet_HMR_2058_REV [cytosol] => 2-hydroxyestrone [cytosol] + SAM [cytosol] | several | - | COMT | -
HMR_2061No1: (No1) | 2-hydroxyestrone [cytosol] + H2O2 [cytosol] + 2.9026e-07 prot_P30041 [extracellular] => estrone-2,3-semiquinone [cytosol] + 2 H+ [cytosol] + H2O [cytosol] | several | - | PRDX6 | -
HMR_2061_REVNo1: (reversible) (No1) | estrone-2,3-semiquinone [cytosol] + 2 H+ [cytosol] + H2O [cytosol] + 1.3275e-08 prot_P30041 [extracellular] => 2-hydroxyestrone [cytosol] + H2O2 [cytosol] | several | - | PRDX6 | -
arm_HMR_2060_REV: (reversible) (arm) | 2-hydroxyestrone + SAM => pmet_HMR_2060_REV | cytosol | - | COMT or LRRC51 or TOMT | -
HMR_2060_REVNo1: (reversible) (No1) | 0.00028058 prot_P21964 [extracellular] + pmet_HMR_2060_REV [cytosol] => 2-hydroxy-3-methoxyestrone [cytosol] + H+ [cytosol] + SAH [cytosol] | several | - | COMT | -
arm_HMR_2060: (arm) | 2-hydroxy-3-methoxyestrone + H+ + SAH => pmet_HMR_2060 | cytosol | - | COMT or LRRC51 or TOMT | -
HMR_2060No1: (No1) | 0.00028058 prot_P21964 [extracellular] + pmet_HMR_2060 [cytosol] => 2-hydroxyestrone [cytosol] + SAM [cytosol] | several | - | COMT | -
HMR_2060No2: (No2) | 0.00028058 prot_Q8WZ04 [extracellular] + pmet_HMR_2060 [cytosol] => 2-hydroxyestrone [cytosol] + SAM [cytosol] | several | - | LRRC51 | -
HMR_2060_REVNo2: (reversible) (No2) | 0.00028058 prot_Q8WZ04 [extracellular] + pmet_HMR_2060_REV [cytosol] => 2-hydroxy-3-methoxyestrone [cytosol] + H+ [cytosol] + SAH [cytosol] | several | - | LRRC51 | -
HMR_2058_REVNo2: (reversible) (No2) | 0.00028058 prot_Q8WZ04 [extracellular] + pmet_HMR_2058_REV [cytosol] => 2-hydroxyestrone [cytosol] + SAM [cytosol] | several | - | LRRC51 | -
HMR_2058No2: (No2) | 0.00028058 prot_Q8WZ04 [extracellular] + pmet_HMR_2058 [cytosol] => 2-methoxyestrone [cytosol] + H+ [cytosol] + SAH [cytosol] | several | - | LRRC51 | -
arm_HMR_2059: (arm) | 2-hydroxyestrone + SAM => pmet_HMR_2059 | endoplasmic reticulum | - | COMT or LRRC51 or TOMT | -
HMR_2059No1: (No1) | 0.00028058 prot_P21964 [extracellular] + pmet_HMR_2059 [endoplasmic reticulum] => 2-methoxyestrone [endoplasmic reticulum] + H+ [endoplasmic reticulum] + SAH [endoplasmic reticulum] | several | - | COMT | -
arm_HMR_2059_REV: (reversible) (arm) | 2-methoxyestrone + H+ + SAH => pmet_HMR_2059_REV | endoplasmic reticulum | - | COMT or LRRC51 or TOMT | -
HMR_2059_REVNo1: (reversible) (No1) | 0.00028058 prot_P21964 [extracellular] + pmet_HMR_2059_REV [endoplasmic reticulum] => 2-hydroxyestrone [endoplasmic reticulum] + SAM [endoplasmic reticulum] | several | - | COMT | -
HMR_2063No1: (No1) | 2-hydroxyestrone [endoplasmic reticulum] + H2O2 [endoplasmic reticulum] + 2.9026e-07 prot_P30041 [extracellular] => estrone-2,3-semiquinone [endoplasmic reticulum] + 2 H+ [endoplasmic reticulum] + H2O [endoplasmic reticulum] | several | - | PRDX6 | -
HMR_2063_REVNo1: (reversible) (No1) | estrone-2,3-semiquinone [endoplasmic reticulum] + 2 H+ [endoplasmic reticulum] + H2O [endoplasmic reticulum] + 1.3275e-08 prot_P30041 [extracellular] => 2-hydroxyestrone [endoplasmic reticulum] + H2O2 [endoplasmic reticulum] | several | - | PRDX6 | -
HMR_2059_REVNo2: (reversible) (No2) | 0.00028058 prot_Q8WZ04 [extracellular] + pmet_HMR_2059_REV [endoplasmic reticulum] => 2-hydroxyestrone [endoplasmic reticulum] + SAM [endoplasmic reticulum] | several | - | LRRC51 | -
HMR_2059No2: (No2) | 0.00028058 prot_Q8WZ04 [extracellular] + pmet_HMR_2059 [endoplasmic reticulum] => 2-methoxyestrone [endoplasmic reticulum] + H+ [endoplasmic reticulum] + SAH [endoplasmic reticulum] | several | - | LRRC51 | -
arm_HMR_2068: (arm) | 2-hydroxyestrone-1-S-glutathione => pmet_HMR_2068 | cytosol | - | MGST1 or GSTP1 or MGST2 or GSTT2 or GSTZ1 or GSTT2B or GSTM1 or GSTM3 or MGST3 or GSTO1 or GSTM4 or GSTA4 or GSTK1 or GSTM2 | -
HMR_2068No1: (No1) | 2.8935e-08 prot_P10620 [extracellular] + pmet_HMR_2068 [cytosol] => estrone-2,3-quinone [cytosol] + GSH [cytosol] | several | - | MGST1 | -
arm_HMR_2068_REV: (reversible) (arm) | estrone-2,3-quinone + GSH => pmet_HMR_2068_REV | cytosol | - | MGST1 or GSTP1 or MGST2 or GSTT2 or GSTZ1 or GSTT2B or GSTM1 or GSTM3 or MGST3 or GSTO1 or GSTM4 or GSTA4 or GSTK1 or GSTM2 | -
HMR_2068_REVNo1: (reversible) (No1) | 2.0276e-07 prot_P10620 [extracellular] + pmet_HMR_2068_REV [cytosol] => 2-hydroxyestrone-1-S-glutathione [cytosol] | several | - | MGST1 | -
HMR_2068_REVNo2: (reversible) (No2) | 2.0276e-07 prot_P09211 [extracellular] + pmet_HMR_2068_REV [cytosol] => 2-hydroxyestrone-1-S-glutathione [cytosol] | several | - | GSTP1 | -
HMR_2068_REVNo3: (reversible) (No3) | 2.0276e-07 prot_Q99735 [extracellular] + pmet_HMR_2068_REV [cytosol] => 2-hydroxyestrone-1-S-glutathione [cytosol] | several | - | MGST2 | -
HMR_2068_REVNo4: (reversible) (No4) | 2.0276e-07 prot_O43708 [extracellular] + pmet_HMR_2068_REV [cytosol] => 2-hydroxyestrone-1-S-glutathione [cytosol] | several | - | GSTZ1 | -
HMR_2068_REVNo5: (reversible) (No5) | 2.0276e-07 prot_P0CG30 [extracellular] + pmet_HMR_2068_REV [cytosol] => 2-hydroxyestrone-1-S-glutathione [cytosol] | several | - | GSTT2B | -
HMR_2068_REVNo6: (reversible) (No6) | 2.0276e-07 prot_P09488 [extracellular] + pmet_HMR_2068_REV [cytosol] => 2-hydroxyestrone-1-S-glutathione [cytosol] | several | - | GSTM1 | -
HMR_2068_REVNo7: (reversible) (No7) | 2.0276e-07 prot_P21266 [extracellular] + pmet_HMR_2068_REV [cytosol] => 2-hydroxyestrone-1-S-glutathione [cytosol] | several | - | GSTM3 | -
HMR_2068_REVNo8: (reversible) (No8) | 2.0276e-07 prot_O14880 [extracellular] + pmet_HMR_2068_REV [cytosol] => 2-hydroxyestrone-1-S-glutathione [cytosol] | several | - | MGST3 | -
HMR_2068_REVNo9: (reversible) (No9) | 2.0276e-07 prot_P78417 [extracellular] + pmet_HMR_2068_REV [cytosol] => 2-hydroxyestrone-1-S-glutathione [cytosol] | several | - | GSTO1 | -
HMR_2068_REVNo10: (reversible) (No10) | 2.0276e-07 prot_Q03013 [extracellular] + pmet_HMR_2068_REV [cytosol] => 2-hydroxyestrone-1-S-glutathione [cytosol] | several | - | GSTM4 | -
HMR_2068_REVNo11: (reversible) (No11) | 2.0276e-07 prot_O15217 [extracellular] + pmet_HMR_2068_REV [cytosol] => 2-hydroxyestrone-1-S-glutathione [cytosol] | several | - | GSTA4 | -
HMR_2068_REVNo12: (reversible) (No12) | 2.0276e-07 prot_Q9Y2Q3 [extracellular] + pmet_HMR_2068_REV [cytosol] => 2-hydroxyestrone-1-S-glutathione [cytosol] | several | - | GSTK1 | -
HMR_2068_REVNo13: (reversible) (No13) | 2.0276e-07 prot_P28161 [extracellular] + pmet_HMR_2068_REV [cytosol] => 2-hydroxyestrone-1-S-glutathione [cytosol] | several | - | GSTM2 | -
arm_HMR_2072_REV: (reversible) (arm) | estrone-2,3-quinone + GSH => pmet_HMR_2072_REV | cytosol | - | MGST1 or GSTP1 or MGST2 or GSTT2 or GSTZ1 or GSTT2B or GSTM1 or GSTM3 or MGST3 or GSTO1 or GSTM4 or GSTA4 or GSTK1 or GSTM2 | -
HMR_2072_REVNo1: (reversible) (No1) | 2.0276e-07 prot_P10620 [extracellular] + pmet_HMR_2072_REV [cytosol] => 2-hydroxyestrone-4-S-glutathione [cytosol] | several | - | MGST1 | -
arm_HMR_2072: (arm) | 2-hydroxyestrone-4-S-glutathione => pmet_HMR_2072 | cytosol | - | MGST1 or GSTP1 or MGST2 or GSTT2 or GSTZ1 or GSTT2B or GSTM1 or GSTM3 or MGST3 or GSTO1 or GSTM4 or GSTA4 or GSTK1 or GSTM2 | -
HMR_2072No1: (No1) | 2.8935e-08 prot_P10620 [extracellular] + pmet_HMR_2072 [cytosol] => estrone-2,3-quinone [cytosol] + GSH [cytosol] | several | - | MGST1 | -
arm_HMR_2095: (arm) | 17beta-estradiol-3,4-quinone + GSH => pmet_HMR_2095 | cytosol | - | MGST1 or GSTP1 or MGST2 or GSTT2 or GSTZ1 or GSTT2B or GSTM1 or GSTM3 or MGST3 or GSTO1 or GSTM4 or GSTA4 or GSTK1 or GSTM2 | -
HMR_2095No1: (No1) | 2.0276e-07 prot_P10620 [extracellular] + pmet_HMR_2095 [cytosol] => 4-hydroxy-17beta-estradiol-2-S-glutathione [cytosol] | several | - | MGST1 | -
arm_HMR_2095_REV: (reversible) (arm) | 4-hydroxy-17beta-estradiol-2-S-glutathione => pmet_HMR_2095_REV | cytosol | - | MGST1 or GSTP1 or MGST2 or GSTT2 or GSTZ1 or GSTT2B or GSTM1 or GSTM3 or MGST3 or GSTO1 or GSTM4 or GSTA4 or GSTK1 or GSTM2 | -
HMR_2095_REVNo1: (reversible) (No1) | 2.8935e-08 prot_P10620 [extracellular] + pmet_HMR_2095_REV [cytosol] => 17beta-estradiol-3,4-quinone [cytosol] + GSH [cytosol] | several | - | MGST1 | -
arm_HMR_2106: (arm) | 17beta-estradiol-2,3-quinone + GSH => pmet_HMR_2106 | cytosol | - | MGST1 or GSTP1 or MGST2 or GSTT2 or GSTZ1 or GSTT2B or GSTM1 or GSTM3 or MGST3 or GSTO1 or GSTM4 or GSTA4 or GSTK1 or GSTM2 | -
HMR_2106No1: (No1) | 2.0276e-07 prot_P10620 [extracellular] + pmet_HMR_2106 [cytosol] => 2-hydroxy-17beta-estradiol-4-S-glutathione [cytosol] | several | - | MGST1 | -
arm_HMR_2106_REV: (reversible) (arm) | 2-hydroxy-17beta-estradiol-4-S-glutathione => pmet_HMR_2106_REV | cytosol | - | MGST1 or GSTP1 or MGST2 or GSTT2 or GSTZ1 or GSTT2B or GSTM1 or GSTM3 or MGST3 or GSTO1 or GSTM4 or GSTA4 or GSTK1 or GSTM2 | -
HMR_2106_REVNo1: (reversible) (No1) | 2.8935e-08 prot_P10620 [extracellular] + pmet_HMR_2106_REV [cytosol] => 17beta-estradiol-2,3-quinone [cytosol] + GSH [cytosol] | several | - | MGST1 | -
arm_HMR_2110: (arm) | 17beta-estradiol-2,3-quinone + GSH => pmet_HMR_2110 | cytosol | - | MGST1 or GSTP1 or MGST2 or GSTT2 or GSTZ1 or GSTT2B or GSTM1 or GSTM3 or MGST3 or GSTO1 or GSTM4 or GSTA4 or GSTK1 or GSTM2 | -
HMR_2110No1: (No1) | 2.0276e-07 prot_P10620 [extracellular] + pmet_HMR_2110 [cytosol] => 2-hydroxy-17beta-estradiol-1-S-glutathione [cytosol] | several | - | MGST1 | -
arm_HMR_2110_REV: (reversible) (arm) | 2-hydroxy-17beta-estradiol-1-S-glutathione => pmet_HMR_2110_REV | cytosol | - | MGST1 or GSTP1 or MGST2 or GSTT2 or GSTZ1 or GSTT2B or GSTM1 or GSTM3 or MGST3 or GSTO1 or GSTM4 or GSTA4 or GSTK1 or GSTM2 | -
HMR_2110_REVNo1: (reversible) (No1) | 2.8935e-08 prot_P10620 [extracellular] + pmet_HMR_2110_REV [cytosol] => 17beta-estradiol-2,3-quinone [cytosol] + GSH [cytosol] | several | - | MGST1 | -
arm_HMR_2083_REV: (reversible) (arm) | estrone-3,4-quinone + GSH => pmet_HMR_2083_REV | cytosol | - | MGST1 or GSTP1 or MGST2 or GSTT2 or GSTZ1 or GSTT2B or GSTM1 or GSTM3 or MGST3 or GSTO1 or GSTM4 or GSTA4 or GSTK1 or GSTM2 | -
HMR_2083_REVNo1: (reversible) (No1) | 2.0276e-07 prot_P10620 [extracellular] + pmet_HMR_2083_REV [cytosol] => 4-hydroxyestrone-2-S-glutathione [cytosol] | several | - | MGST1 | -
arm_HMR_2083: (arm) | 4-hydroxyestrone-2-S-glutathione => pmet_HMR_2083 | cytosol | - | MGST1 or GSTP1 or MGST2 or GSTT2 or GSTZ1 or GSTT2B or GSTM1 or GSTM3 or MGST3 or GSTO1 or GSTM4 or GSTA4 or GSTK1 or GSTM2 | -
HMR_2083No1: (No1) | 2.8935e-08 prot_P10620 [extracellular] + pmet_HMR_2083 [cytosol] => estrone-3,4-quinone [cytosol] + GSH [cytosol] | several | - | MGST1 | -
HMR_2083No2: (No2) | 2.8935e-08 prot_P09211 [extracellular] + pmet_HMR_2083 [cytosol] => estrone-3,4-quinone [cytosol] + GSH [cytosol] | several | - | GSTP1 | -
HMR_2083No3: (No3) | 2.8935e-08 prot_Q99735 [extracellular] + pmet_HMR_2083 [cytosol] => estrone-3,4-quinone [cytosol] + GSH [cytosol] | several | - | MGST2 | -
HMR_2083No4: (No4) | 2.8935e-08 prot_O43708 [extracellular] + pmet_HMR_2083 [cytosol] => estrone-3,4-quinone [cytosol] + GSH [cytosol] | several | - | GSTZ1 | -
HMR_2083No5: (No5) | 2.8935e-08 prot_P0CG30 [extracellular] + pmet_HMR_2083 [cytosol] => estrone-3,4-quinone [cytosol] + GSH [cytosol] | several | - | GSTT2B | -
HMR_2083No6: (No6) | 2.8935e-08 prot_P09488 [extracellular] + pmet_HMR_2083 [cytosol] => estrone-3,4-quinone [cytosol] + GSH [cytosol] | several | - | GSTM1 | -
HMR_2083No7: (No7) | 2.8935e-08 prot_P21266 [extracellular] + pmet_HMR_2083 [cytosol] => estrone-3,4-quinone [cytosol] + GSH [cytosol] | several | - | GSTM3 | -
HMR_2083No8: (No8) | 2.8935e-08 prot_O14880 [extracellular] + pmet_HMR_2083 [cytosol] => estrone-3,4-quinone [cytosol] + GSH [cytosol] | several | - | MGST3 | -
HMR_2083No9: (No9) | 2.8935e-08 prot_P78417 [extracellular] + pmet_HMR_2083 [cytosol] => estrone-3,4-quinone [cytosol] + GSH [cytosol] | several | - | GSTO1 | -
HMR_2083No10: (No10) | 2.8935e-08 prot_Q03013 [extracellular] + pmet_HMR_2083 [cytosol] => estrone-3,4-quinone [cytosol] + GSH [cytosol] | several | - | GSTM4 | -
HMR_2083No11: (No11) | 2.8935e-08 prot_O15217 [extracellular] + pmet_HMR_2083 [cytosol] => estrone-3,4-quinone [cytosol] + GSH [cytosol] | several | - | GSTA4 | -
HMR_2083No12: (No12) | 2.8935e-08 prot_Q9Y2Q3 [extracellular] + pmet_HMR_2083 [cytosol] => estrone-3,4-quinone [cytosol] + GSH [cytosol] | several | - | GSTK1 | -
HMR_2083No13: (No13) | 2.8935e-08 prot_P28161 [extracellular] + pmet_HMR_2083 [cytosol] => estrone-3,4-quinone [cytosol] + GSH [cytosol] | several | - | GSTM2 | -